Sphingolipid metabolism in Homo sapiens
Subsystem of workspace (SysBioChalmers/LiverCellMetabolismSimulation), a genome-scale metabolic model of Homo sapiens. It holds 95 reactions and 127 genes.

- palmitoyl-CoA + serine → 3-dehydrosphinganine + CO2 + CoA in the cytosol. HMR_0738 (EC 2.3.1.50), encoded by SPTLC1 or SPTLC2 or SPTLC3.
- 3-dehydrosphinganine + H+ + NADPH → NADP+ + sphinganine in the cytosol. HMR_0741 (EC 1.1.1.102), encoded by KDSR.
- ATP + sphinganine → ADP + sphinganine-1-phosphate in the cytosol. HMR_0744 (EC 2.7.1.91), encoded by SPHK2 or DBP or SPHK1.
- H2O + sphinganine-1-phosphate → Pi + sphinganine in the cytosol. HMR_0746 (EC 3.1.3.4), encoded by PLPP1 or LPIN2 or LPIN1 or LPIN3 or PLPP2 or PLPP3.
- acyl-CoA-LD-SM pool + sphinganine → CoA + dihydroceramide pool in the cytosol. Sphingosine N-Acyltransferase (EC 2.3.1.24), encoded by CERS4 or CERS5 or CERS2 or CERS3 or CERS6 or CERS1.
- dihydroceramide pool + H+ + NADPH + O2 → H2O + NADP+ + phytoceramide pool in the cytosol. HMR_0715 (EC 1.14.-.-), encoded by DEGS2.
- H2O + phytoceramide pool → fatty acid-LD-SM pool + phytosphingosine in the cytosol. HMR_0716 (EC 3.5.1.23), encoded by ENSG00000072444 or ACER3 or ASAH1 or ACER1 or ACER2 or ASAH2.
- dihydroceramide pool + H2O ⇌ fatty acid-LD-SM pool + sphinganine in the cytosol. Ceramidase (EC 3.5.1.23), encoded by ENSG00000072444 or ACER3 or ASAH1 or ACER1 or ACER2 or ASAH2.
- acyl-CoA-LD-TG2 pool + sphinganine → CoA + dihydroceramide pool in the cytosol. HMR_8218, no gene assigned.
- dihydroceramide pool + H+ + NADPH + O2 → ceramide pool + 2 H2O + NADP+ in the cytosol. HMR_0754 (EC 1.14.-.-), encoded by DEGS1 or DEGS2.
- ceramide pool + PC-LD pool → 1,2-diacylglycerol-LD-TAG pool + SM pool in the cytosol. HMR_0736 (EC 2.7.8.27), encoded by SGMS2 or SGMS1.
- H2O + SM pool → ceramide pool + phosphocholine in the cytosol. Sphingomyelin Phosphodiesterase (EC 3.1.4.12), encoded by SMPD3 or SMPD2 or SMPD4 or SMPD1 or ENPP7.
- ceramide pool + CoA → acyl-CoA-LD-SM pool + sphingosine in the cytosol. Sphingosine N-Acyltransferase (EC 2.3.1.24), encoded by CERS4 or CERS5 or CERS2 or CERS3 or CERS6 or CERS1.
- ATP + sphingosine → ADP + sphingosine-1-phosphate in the cytosol. HMR_0773 (EC 2.7.1.91), encoded by SPHK2 or DBP or SPHK1.
- H2O + sphingosine-1-phosphate → Pi + sphingosine in the cytosol. HMR_0775 (EC 3.1.3.4), encoded by PLPP1 or LPIN2 or LPIN1 or LPIN3 or PLPP2 or PLPP3.
- sphingosine-1-phosphate → ethanolamine-phosphate + hexadecenal in the cytosol. HMR_0779 (EC 4.1.2.27), encoded by SGPL1.
- ethanolamine-phosphate + hexadecanal → sphinganine-1-phosphate in the cytosol. HMR_0748 (EC 4.1.2.27), encoded by SGPL1.
- H+ + hexadecenal + NADPH → hexadecanal + NADP+ in the cytosol. HMR_0781 (EC 1.3.1.27), no gene assigned.
- ATP + ceramide pool → ADP + ceramide-1P pool in the cytosol. HMR_0760 (EC 2.7.1.138), encoded by CERK.
- ceramide-1P pool + H2O → ceramide pool + Pi in the cytosol. Phosphatidate Phosphatase (EC 3.1.3.4), encoded by PLPP1 or LPIN2 or PLPPR2 or PLPPR4 or PLPPR3 or LPIN3 or LPIN1 or PLPP2 or PLPP5 or PLPP3 or PLPP4.
- ceramide pool + UDP-glucose → glucosylceramide pool + UDP in the cytosol. Ceramide Glucosyltransferase (EC 2.4.1.80), encoded by UGCG.
- glucosylceramide pool + H2O → ceramide pool + glucose in the cytosol. HMR_0762 (EC 3.2.1.45), encoded by GBA2 or GBA1 or GBA3.
- H2O + SM pool → fatty acid-LD-TG1 pool + sphingosylphosphorylcholine in the cytosol. HMR_8245, no gene assigned.
- H2O + sphingosylphosphorylcholine → phosphocholine + sphingosine in the cytosol. HMR_8246 (EC 3.1.4.12), encoded by SMPD3 or SMPD2 or SMPD4 or SMPD1 or ENPP7.
- dihydroceramide pool + NADP+ → ceramide pool + H+ + NADPH in the cytosol. HMR_8219, encoded by DEGS1.
- dihydroceramide pool + FAD → ceramide pool + FADH2 in the cytosol. HMR_8220, encoded by DEGS1.
- CDP-choline + ceramide pool + H+ ⇌ CMP + SM pool in the endoplasmic reticulum. Ceramide Cholinephosphotransferase (EC 2.7.8.3), no gene assigned.
- galactose + glucosylceramide pool → H2O + LacCer pool in the compartment s. HMR_0766 (EC 3.2.1.23), encoded by LCT or GLB1L or GLB1.
- H2O + sphingosine-1-phosphate → Pi + sphingosine in the compartment s. Phosphatidate Phosphatase (EC 3.1.3.4), encoded by PLPP1.
- glucosylceramide pool + UDP-galactose → LacCer pool + UDP in the Golgi apparatus. HMR_8147 (EC 2.4.1.-), encoded by B3GNT3.
- LacCer pool + UDP-galactose → globotriaosylceramide + UDP in the Golgi apparatus. HMR_8148 (EC 2.4.1.228), encoded by A4GALT.
- globotriaosylceramide + UDP-N-acetyl-D-galactosamine → globoside + UDP in the Golgi apparatus. HMR_8149 (EC 2.4.1.79), encoded by B3GALNT1.
- globoside + UDP-galactose → galactosylgloboside + H+ + UDP in the Golgi apparatus. HMR_8150 (EC 2.4.1.-), encoded by B3GALT5.
- galactosylgloboside + UDP-N-acetylglucosamine → glcnac-gal-globoside + H+ + UDP in the Golgi apparatus. HMR_8151 (EC 2.4.1.-), encoded by B3GNT3.
- glcnac-gal-globoside + UDP-galactose → gal-glcnac-gal-globoside + UDP in the Golgi apparatus. HMR_8152 (EC 2.4.1.-), encoded by B3GNT3.
- CMP-N-acetylneuraminate + galactosylgloboside → CMP + sialyl-galactosylgloboside in the Golgi apparatus. HMR_8155 (EC 2.4.99.4), encoded by ST3GAL1 or ST3GAL4 or ST3GAL2.
- CMP-N-acetylneuraminate + sialyl-galactosylgloboside → CMP + sialyl(1,3)-sialyl(2,6)-galactosylgloboside in the Golgi apparatus. HMR_8156 (EC 2.4.99.-), encoded by ST6GALNAC2.
- CMP-N-acetylneuraminate + sialyl-galactosylgloboside → CMP + sialyl(2,3)-sialyl(2,6)-galactosylgloboside in the Golgi apparatus. HMR_8159 (EC 2.4.99.-), encoded by ST6GALNAC2.
- CMP-N-acetylneuraminate + sialyl-galactosylgloboside → CMP + disialylgalactosylgloboside in the Golgi apparatus. HMR_8162 (EC 2.4.99.8), encoded by ST8SIA1.
- galactosylgloboside + GDP-L-fucose → fucosyl-galactosylgloboside + GDP in the Golgi apparatus. HMR_8221 (EC 2.4.1.69), encoded by FUT1 or FUT2.
- globoside + N-acetylgalactosamine → beta-GalNAc-globoside + H2O in the Golgi apparatus. HMR_8194 (EC 2.4.1.-), encoded by B3GNT3.
- globoside + UDP-N-acetyl-D-galactosamine → alpha-GalNAc-globoside + UDP in the Golgi apparatus. HMR_8198 (EC 2.4.1.88), encoded by GBGT1.
- globotriaosylceramide + UDP-galactose → galthcrm heparan sulfate + UDP in the Golgi apparatus. HMR_8249 (EC 2.4.1.-), encoded by B3GNT3.
- galthcrm heparan sulfate + UDP-galactose → galgalthcrm heparan sulfate + UDP in the Golgi apparatus. HMR_8250 (EC 2.4.1.-), encoded by B3GNT3.
- galgalthcrm heparan sulfate + UDP-galactose → galgalgalthcrm heparan sulfate + UDP in the Golgi apparatus. HMR_8251 (EC 2.4.1.-), encoded by B3GNT3.
- LacCer pool + UDP-N-acetyl-D-galactosamine → GA2 + UDP in the Golgi apparatus. HMR_8165 (EC 2.4.1.92), encoded by B4GALNT1.
- GA2 + UDP-galactose → GA1 + UDP in the Golgi apparatus. HMR_8166 (EC 2.4.1.62), encoded by ENSG00000206285 or B3GALT4.
- CMP-N-acetylneuraminate + GA1 → CMP + GM1b in the Golgi apparatus. HMR_8167 (EC 2.4.99.4), encoded by ST3GAL1 or ST3GAL4 or ST3GAL2.
- CMP-N-acetylneuraminate + GM1b → CMP + GD1alpha in the Golgi apparatus. HMR_8168 (EC 2.4.99.-, 2.4.99.7), encoded by ST6GALNAC5 or ST6GALNAC4 or ST6GALNAC6 or ST6GALNAC3.
- CMP-N-acetylneuraminate + GD1alpha → CMP + GT1aalpha in the Golgi apparatus. HMR_8169 (EC 2.4.99.-), encoded by ST6GALNAC2.
- CMP-N-acetylneuraminate + GT1aalpha → CMP + GQ1balpha in the Golgi apparatus. HMR_8170 (EC 2.4.99.-), encoded by ST6GALNAC2.
- CMP-N-acetylneuraminate + GM1b → CMP + GD1c in the Golgi apparatus. HMR_8171 (EC 2.4.99.-), encoded by ST8SIA5.
- CMP-N-acetylneuraminate + GA2 → CMP + GM2alpha in the Golgi apparatus. HMR_8172 (EC 2.4.99.-), encoded by ST6GALNAC2.
- GM2alpha + UDP-galactose → GM1alpha + UDP in the Golgi apparatus. HMR_8173 (EC 2.4.1.-), encoded by B3GNT3.
- CMP-N-acetylneuraminate + GM1alpha → CMP + GD1beta in the Golgi apparatus. HMR_8174 (EC 2.4.99.-), encoded by ST6GALNAC2.
- CMP-N-acetylneuraminate + LacCer pool → CMP + GM3 in the Golgi apparatus. HMR_8184 (EC 2.4.99.9), encoded by ST3GAL5.
- CMP-N-acetylneuraminate + GM3 → CMP + GD3 in the Golgi apparatus. HMR_8179, encoded by ST8SIA1.
- CMP-N-acetylneuraminate + GD3 → CMP + GT3 in the Golgi apparatus. HMR_8180 (EC 2.4.99.-), encoded by ST8SIA5.
- GT3 + UDP-N-acetyl-D-galactosamine → GT2 + UDP in the Golgi apparatus. HMR_8192 (EC 2.4.1.92), encoded by B4GALNT1.
- GT2 + UDP-galactose → GT1c + UDP in the Golgi apparatus. HMR_8187 (EC 2.4.1.62), encoded by ENSG00000206285 or B3GALT4.
- CMP-N-acetylneuraminate + GT1c → CMP + GQ1c in the Golgi apparatus. HMR_8176 (EC 2.4.99.-), encoded by ST6GALNAC2.
- CMP-N-acetylneuraminate + GQ1c → CMP + GP1c in the Golgi apparatus. HMR_8177 (EC 2.4.99.-), encoded by ST6GALNAC2.
- CMP-N-acetylneuraminate + GQ1c → CMP + GP1calpha in the Golgi apparatus. HMR_8183 (EC 2.4.99.-), encoded by ST8SIA5.
- acetyl-CoA + GT3 → 9-O-acetylated-GT3 + CoA in the Golgi apparatus. HMR_8228, encoded by SLC33A1.
- GD3 + UDP-N-acetyl-D-galactosamine → GD2 + UDP in the Golgi apparatus. HMR_8191 (EC 2.4.1.92), encoded by B4GALNT1.
- GD2 + UDP-galactose → GD1b + UDP in the Golgi apparatus. HMR_8186 (EC 2.4.1.62), encoded by ENSG00000206285 or B3GALT4.
- CMP-N-acetylneuraminate + GD1b → CMP + GT1b in the Golgi apparatus. HMR_8189 (EC 2.4.99.4), encoded by ST3GAL1 or ST3GAL4 or ST3GAL2.
- CMP-N-acetylneuraminate + GT1b → CMP + GQ1balpha in the Golgi apparatus. HMR_8178 (EC 2.4.99.-), encoded by ST6GALNAC6.
- CMP-N-acetylneuraminate + GT1b → CMP + GQ1b in the Golgi apparatus. HMR_8181 (EC 2.4.99.-), encoded by ST8SIA5.
- acetyl-CoA + GD3 → 9-O-acetylated-GD3 + CoA in the Golgi apparatus. HMR_8226, encoded by SLC33A1.
- GM3 + UDP-N-acetyl-D-galactosamine → GM2 + UDP in the Golgi apparatus. HMR_8190 (EC 2.4.1.92), encoded by B4GALNT1.
- GM2 + UDP-galactose → GM1 + UDP in the Golgi apparatus. HMR_8185 (EC 2.4.1.62), encoded by ENSG00000206285 or B3GALT4.
- CMP-N-acetylneuraminate + GM1 → CMP + GD1a in the Golgi apparatus. HMR_8188 (EC 2.4.99.4), encoded by ST3GAL1 or ST3GAL4 or ST3GAL2.
- CMP-N-acetylneuraminate + GD1a → CMP + GT1aalpha in the Golgi apparatus. HMR_8175 (EC 2.4.99.-), encoded by ST6GALNAC6.
- CMP-N-acetylneuraminate + GD1a → CMP + GT1a in the Golgi apparatus. HMR_8182 (EC 2.4.99.-), encoded by ST8SIA5.
- beta-GalNAc-globoside + UDP → globoside + UDP-N-acetyl-D-galactosamine in the compartment l. HMR_8197, no gene assigned.
- alpha-GalNAc-globoside + UDP → globoside + UDP-N-acetyl-D-galactosamine in the compartment l. HMR_8201 (EC 3.2.1.49), encoded by NAGA.
- H2O + LacCer pool → galactose + glucosylceramide pool in the compartment l. HMR_0786 (EC 3.2.1.23), encoded by GLB1.
- D-galactosyl-N-acylsphingosine + PAPS → PAP + sulfatide galactocerebroside in the Golgi apparatus. HMR_8206 (EC 2.8.2.11), encoded by GAL3ST1.
- H2O + sulfatide galactocerebroside → D-galactosyl-N-acylsphingosine + sulfate in the compartment l. HMR_8209, encoded by ARSA.
- D-galactosyl-N-acylsphingosine + H2O → ceramide pool + galactose in the compartment l. HMR_8210 (EC 3.2.1.46), encoded by GALC.
- ceramide pool + H2O → fatty acid-LD-TG1 pool + sphingosine in the compartment l. HMR_8211, encoded by ASAH1.
- digalactosylceramide + PAPS → digalactosylceramidesulfate + PAP in the Golgi apparatus. HMR_8212 (EC 2.8.2.11), encoded by GAL3ST1.
- digalactosylceramide + H2O → D-galactosyl-N-acylsphingosine + galactose in the compartment l. HMR_8217 (EC 3.2.1.22), encoded by GLA.
- acetyl-CoA + GD3 → 9-O-acetylated-GD3 + CoA in the cytosol. HMR_8224, encoded by SLC33A1.
- acetyl-CoA + GT3 → 9-O-acetylated-GT3 + CoA in the cytosol. HMR_8227, encoded by SLC33A1.
- H2O + sphinganine-1-phosphate → Pi + sphinganine in the endoplasmic reticulum. HMR_8233 (EC 3.1.3.-), encoded by SGPP1.
- H2O + sphingosine-1-phosphate → Pi + sphingosine in the endoplasmic reticulum. HMR_8235 (EC 3.1.3.-), encoded by SGPP1.
- sphinganine-1-phosphate → ethanolamine-phosphate + hexadecanal in the endoplasmic reticulum. HMR_8237 (EC 4.1.2.27), encoded by SGPL1.
- H2O + sphingosine-1-phosphate → ethanolamine-phosphate + palmitate in the endoplasmic reticulum. HMR_8238 (EC 4.1.2.27), encoded by SGPL1.
- ceramide pool + UDP-glucose → glucosylceramide pool + UDP in the endoplasmic reticulum. HMR_8248 (EC 2.4.1.80), encoded by UGCG.
- glucosylceramide pool + UDP-galactose → LacCer pool + UDP in the endoplasmic reticulum. HMR 0765 (EC 2.4.1.-), encoded by GLT8D1 or B4GALT7 or PIGV or PIGB or POMGNT1 or B4GALT1 or UGGT2 or GALNTL5 or GALNT7 or B4GALT2 or A4GNT or B4GALT6 or PIGZ or GLT8D2 or B4GALT4 or GCNT7 or STT3A or UGGT1 or B4GALNT3 or PIGM or OGT or GBGT1 or B3GNT7 or B4GALT5 or B4GALT3 or B3GALT2 or B3GALNT2 or POGLUT1 or STT3B or B4GALNT2 or MGAT5B or B3GNT2 or B3GALT1 or FUT9 or POFUT3 or QTGAL or B3GNT4 or B3GNT5 or B3GNT8 or B3GNT3 or FUT7 or B4GALNT4 or B3GALT5 or B3GLCT or ENSG00000189366 or FUT4 or POFUT4 or B3GNT6 or GLT6D1 or MGAT4D or GCNT2P1 or B3GNT9 or ALG1L2 or LOC100288842.
- ceramide pool + CoA → acyl-CoA-LD-SM pool + sphingosine in the Golgi apparatus. HMR_0733 (EC 3.5.1.23), encoded by ASAH1 or ACER1 or ACER2 or ASAH2.
- ceramide pool + PC-LD pool → 1,2-diacylglycerol-LD-TAG pool + SM pool in the Golgi apparatus. HMR_0735 (EC 2.7.8.27), encoded by SGMS2 or SGMS1.
- H2O + SM pool → ceramide pool + phosphocholine in the Golgi apparatus. HMR_8242 (EC 3.1.4.12), encoded by SMPD3.